Biopterin metabolism in Homo sapiens
Subsystem of ecModel_batch (SysBioChalmers/EnzymeConstrained_humanModels), a genome-scale metabolic model of Homo sapiens. It holds 72 reactions and 12 genes.

1. (No1)
   GTP [cytosol] + H2O [cytosol] + 0.0071225 prot_P30793 [extracellular] => 6-[(1S,2R)-1,2-dihydroxy-3-triphosphooxypropyl]-7,8-dihydropterin [cytosol] + formate [cytosol] + H+ [cytosol]
   Genes: GCH1

2. (No1)
   6-[(1S,2R)-1,2-dihydroxy-3-triphosphooxypropyl]-7,8-dihydropterin [cytosol] + 0.0086806 prot_Q03393 [extracellular] => 6-pyruvoyltetrahydropterin [cytosol] + triphosphate [cytosol]
   Genes: PTS

3. (No1)
   6-pyruvoyltetrahydropterin [cytosol] + 2 H+ [cytosol] + 2 NADPH [cytosol] + 0.00017253 prot_P35270 [extracellular] => 2 NADP+ [cytosol] + tetrahydrobiopterin [cytosol]
   Genes: SPR

4. L-Tryptophan, Tetrahydrobiopterin:Oxygen Oxidoreductase (5-Hydroxylating) (arm)
   O2 + tetrahydrobiopterin + tryptophan => pmet_r0403  (cytosol)
   Genes: TPH1 or TPH2

5. L-Tryptophan, Tetrahydrobiopterin:Oxygen Oxidoreductase (5-Hydroxylating) (No1)
   pmet_r0403 [cytosol] + 4.1275e-05 prot_P17752 [extracellular] => 5-hydroxy-L-tryptophan [cytosol] + dihydrobiopterin [cytosol] + H2O [cytosol]
   Genes: TPH1

6. (No1)
   dihydrobiopterin [cytosol] + H+ [cytosol] + NADPH [cytosol] + 1.3889e-05 prot_P09417 [extracellular] => NADP+ [cytosol] + tetrahydrobiopterin [cytosol]
   Genes: QDPR

7. (reversible) (No1)
   2 NADP+ [cytosol] + tetrahydrobiopterin [cytosol] + 0.00017253 prot_P35270 [extracellular] => 6-pyruvoyltetrahydropterin [cytosol] + 2 H+ [cytosol] + 2 NADPH [cytosol]
   Genes: SPR

8. (No1)
   6-pyruvoyltetrahydropterin [cytosol] + H+ [cytosol] + NADPH [cytosol] + 0.00017253 prot_P35270 [extracellular] => 6-lactoyl-5,6,7,8-tetrahydropterin [cytosol] + NADP+ [cytosol]
   Genes: SPR

9. (No1)
   6-lactoyl-5,6,7,8-tetrahydropterin [cytosol] + H+ [cytosol] + NADPH [cytosol] + 0.00017253 prot_P35270 [extracellular] => NADP+ [cytosol] + tetrahydrobiopterin [cytosol]
   Genes: SPR

10. (reversible) (No1)
   NADP+ [cytosol] + tetrahydrobiopterin [cytosol] + 1.3889e-06 prot_P09417 [extracellular] => dihydrobiopterin [cytosol] + H+ [cytosol] + NADPH [cytosol]
   Genes: QDPR

11. L-Tryptophan, Tetrahydrobiopterin:Oxygen Oxidoreductase (5-Hydroxylating) (No2)
   pmet_r0403 [cytosol] + 4.1275e-05 prot_Q8IWU9 [extracellular] => 5-hydroxy-L-tryptophan [cytosol] + dihydrobiopterin [cytosol] + H2O [cytosol]
   Genes: TPH2

12. (arm)
   6-[(1S,2R)-1,2-dihydroxy-3-triphosphooxypropyl]-7,8-dihydropterin + 3 H2O => pmet_HMR_4816  (cytosol)
   Genes: ALPL or ALPP or ALPG or ALPI

13. (No1)
   2.8607e-07 prot_P05186 [extracellular] + pmet_HMR_4816 [cytosol] => dihydroneopterin [cytosol] + 2 H+ [cytosol] + 3 Pi [cytosol]
   Genes: ALPL

14. (No2)
   2.8607e-07 prot_P05187 [extracellular] + pmet_HMR_4816 [cytosol] => dihydroneopterin [cytosol] + 2 H+ [cytosol] + 3 Pi [cytosol]
   Genes: ALPP

15. (No3)
   2.8607e-07 prot_P10696 [extracellular] + pmet_HMR_4816 [cytosol] => dihydroneopterin [cytosol] + 2 H+ [cytosol] + 3 Pi [cytosol]
   Genes: ALPG

16. (No4)
   2.8607e-07 prot_P09923 [extracellular] + pmet_HMR_4816 [cytosol] => dihydroneopterin [cytosol] + 2 H+ [cytosol] + 3 Pi [cytosol]
   Genes: ALPI

17. (reversible) (No1)
   6-[(1S,2R)-1,2-dihydroxy-3-triphosphooxypropyl]-7,8-dihydropterin [cytosol] + H2O [cytosol] + 0.0071225 prot_P30793 [extracellular] => 2,5-diamino-6-(5-triphosphoryl-3,4-trihydroxy-2-oxopentyl)-amino-4-oxopyrimidine [cytosol]
   Genes: GCH1

18. (No1)
   2,5-diamino-6-(5-triphosphoryl-3,4-trihydroxy-2-oxopentyl)-amino-4-oxopyrimidine [cytosol] + 0.0071225 prot_P30793 [extracellular] => 6-[(1S,2R)-1,2-dihydroxy-3-triphosphooxypropyl]-7,8-dihydropterin [cytosol] + H2O [cytosol]
   Genes: GCH1

19. (No1)
   2,5-diamino-6-(5-triphosphoryl-3,4-trihydroxy-2-oxopentyl)-amino-4-oxopyrimidine [cytosol] + 0.0071225 prot_P30793 [extracellular] => 2,5-diaminopyrimidine nucleoside triphosphate [cytosol]
   Genes: GCH1

20. (No1)
   2,5-diaminopyrimidine nucleoside triphosphate [cytosol] + formate [cytosol] + H+ [cytosol] + 0.0071225 prot_P30793 [extracellular] => formamidopyrimidine nucleoside triphosphate [cytosol] + H2O [cytosol]
   Genes: GCH1

21. (reversible) (No1)
   formamidopyrimidine nucleoside triphosphate [cytosol] + H2O [cytosol] + 0.0071225 prot_P30793 [extracellular] => 2,5-diaminopyrimidine nucleoside triphosphate [cytosol] + formate [cytosol] + H+ [cytosol]
   Genes: GCH1

22. (reversible) (No1)
   2,5-diaminopyrimidine nucleoside triphosphate [cytosol] + 0.0071225 prot_P30793 [extracellular] => 2,5-diamino-6-(5-triphosphoryl-3,4-trihydroxy-2-oxopentyl)-amino-4-oxopyrimidine [cytosol]
   Genes: GCH1

23. (No1)
   GTP [nucleus] + H2O [nucleus] + 0.0071225 prot_P30793 [extracellular] => 6-[(1S,2R)-1,2-dihydroxy-3-triphosphooxypropyl]-7,8-dihydropterin [nucleus] + formate [nucleus] + H+ [nucleus]
   Genes: GCH1

24. (No1)
   6-[(1S,2R)-1,2-dihydroxy-3-triphosphooxypropyl]-7,8-dihydropterin [nucleus] + 0.0086806 prot_Q03393 [extracellular] => 6-pyruvoyltetrahydropterin [nucleus] + triphosphate [nucleus]
   Genes: PTS

25. (No1)
   6-pyruvoyltetrahydropterin [nucleus] + 2 H+ [nucleus] + 2 NADPH [nucleus] + 0.00017253 prot_P35270 [extracellular] => 2 NADP+ [nucleus] + tetrahydrobiopterin [nucleus]
   Genes: SPR

26. (reversible) (No1)
   6-[(1S,2R)-1,2-dihydroxy-3-triphosphooxypropyl]-7,8-dihydropterin [nucleus] + H2O [nucleus] + 0.0071225 prot_P30793 [extracellular] => 2,5-diamino-6-(5-triphosphoryl-3,4-trihydroxy-2-oxopentyl)-amino-4-oxopyrimidine [nucleus]
   Genes: GCH1

27. (No1)
   2,5-diamino-6-(5-triphosphoryl-3,4-trihydroxy-2-oxopentyl)-amino-4-oxopyrimidine [nucleus] + 0.0071225 prot_P30793 [extracellular] => 6-[(1S,2R)-1,2-dihydroxy-3-triphosphooxypropyl]-7,8-dihydropterin [nucleus] + H2O [nucleus]
   Genes: GCH1

28. (No1)
   2,5-diamino-6-(5-triphosphoryl-3,4-trihydroxy-2-oxopentyl)-amino-4-oxopyrimidine [nucleus] + 0.0071225 prot_P30793 [extracellular] => 2,5-diaminopyrimidine nucleoside triphosphate [nucleus]
   Genes: GCH1

29. (No1)
   2,5-diaminopyrimidine nucleoside triphosphate [nucleus] + formate [nucleus] + H+ [nucleus] + 0.0071225 prot_P30793 [extracellular] => formamidopyrimidine nucleoside triphosphate [nucleus] + H2O [nucleus]
   Genes: GCH1

30. (reversible) (No1)
   formamidopyrimidine nucleoside triphosphate [nucleus] + H2O [nucleus] + 0.0071225 prot_P30793 [extracellular] => 2,5-diaminopyrimidine nucleoside triphosphate [nucleus] + formate [nucleus] + H+ [nucleus]
   Genes: GCH1

31. (reversible) (No1)
   2,5-diaminopyrimidine nucleoside triphosphate [nucleus] + 0.0071225 prot_P30793 [extracellular] => 2,5-diamino-6-(5-triphosphoryl-3,4-trihydroxy-2-oxopentyl)-amino-4-oxopyrimidine [nucleus]
   Genes: GCH1

32. (No1)
   GTP [cytosol] + H2O [cytosol] + 0.0071225 prot_P30793 [extracellular] => formamidopyrimidine nucleoside triphosphate [cytosol]
   Genes: GCH1

33. (No1)
   GTP [nucleus] + H2O [nucleus] + 0.0071225 prot_P30793 [extracellular] => formamidopyrimidine nucleoside triphosphate [nucleus]
   Genes: GCH1

34. (arm)
   4alpha-hydroxytetrahydrobiopterin => pmet_HMR_4539  (cytosol)
   Genes: PCBD2 or PCBD1

35. (No1)
   pmet_HMR_4539 [cytosol] + 1.1574e-05 prot_Q9H0N5 [extracellular] => H2O [cytosol] + O2-4a-cyclic-tetrahydrobiopterin [cytosol]
   Genes: PCBD2

36. (arm)
   O2-4a-cyclic-tetrahydrobiopterin => pmet_HMR_4541  (cytosol)
   Genes: PCBD2 or PCBD1

37. (No1)
   1.1574e-05 prot_Q9H0N5 [extracellular] + pmet_HMR_4541 [cytosol] => quinonoid dihydrobiopterin [cytosol]
   Genes: PCBD2

38. (reversible) (arm)
   quinonoid dihydrobiopterin => pmet_HMR_4541_REV  (cytosol)
   Genes: PCBD2 or PCBD1

39. (reversible) (No1)
   1.1574e-05 prot_Q9H0N5 [extracellular] + pmet_HMR_4541_REV [cytosol] => O2-4a-cyclic-tetrahydrobiopterin [cytosol]
   Genes: PCBD2

40. (reversible) (arm)
   H2O + O2-4a-cyclic-tetrahydrobiopterin => pmet_HMR_4539_REV  (cytosol)
   Genes: PCBD2 or PCBD1

41. (reversible) (No1)
   1.1574e-05 prot_Q9H0N5 [extracellular] + pmet_HMR_4539_REV [cytosol] => 4alpha-hydroxytetrahydrobiopterin [cytosol]
   Genes: PCBD2

42. (arm)
   4alpha-hydroxytetrahydrobiopterin => pmet_HMR_4543  (cytosol)
   Genes: PCBD2 or PCBD1

43. (No1)
   1.1574e-05 prot_Q9H0N5 [extracellular] + pmet_HMR_4543 [cytosol] => H2O [cytosol] + quinonoid dihydrobiopterin [cytosol]
   Genes: PCBD2

44. (reversible) (arm)
   H2O + quinonoid dihydrobiopterin => pmet_HMR_4543_REV  (cytosol)
   Genes: PCBD2 or PCBD1

45. (reversible) (No1)
   1.1574e-05 prot_Q9H0N5 [extracellular] + pmet_HMR_4543_REV [cytosol] => 4alpha-hydroxytetrahydrobiopterin [cytosol]
   Genes: PCBD2

46. (arm)
   4alpha-hydroxytetrahydrobiopterin => pmet_HMR_8538  (cytosol)
   Genes: PCBD2 or PCBD1

47. (No1)
   1.1574e-05 prot_Q9H0N5 [extracellular] + pmet_HMR_8538 [cytosol] => dihydrobiopterin [cytosol] + H2O [cytosol]
   Genes: PCBD2

48. (No2)
   1.1574e-05 prot_P61457 [extracellular] + pmet_HMR_8538 [cytosol] => dihydrobiopterin [cytosol] + H2O [cytosol]
   Genes: PCBD1

49. (reversible) (No2)
   1.1574e-05 prot_P61457 [extracellular] + pmet_HMR_4543_REV [cytosol] => 4alpha-hydroxytetrahydrobiopterin [cytosol]
   Genes: PCBD1

50. (No2)
   1.1574e-05 prot_P61457 [extracellular] + pmet_HMR_4543 [cytosol] => H2O [cytosol] + quinonoid dihydrobiopterin [cytosol]
   Genes: PCBD1

51. (reversible) (No2)
   1.1574e-05 prot_P61457 [extracellular] + pmet_HMR_4539_REV [cytosol] => 4alpha-hydroxytetrahydrobiopterin [cytosol]
   Genes: PCBD1

52. (reversible) (No2)
   1.1574e-05 prot_P61457 [extracellular] + pmet_HMR_4541_REV [cytosol] => O2-4a-cyclic-tetrahydrobiopterin [cytosol]
   Genes: PCBD1

53. (No2)
   1.1574e-05 prot_P61457 [extracellular] + pmet_HMR_4541 [cytosol] => quinonoid dihydrobiopterin [cytosol]
   Genes: PCBD1

54. (No2)
   pmet_HMR_4539 [cytosol] + 1.1574e-05 prot_P61457 [extracellular] => H2O [cytosol] + O2-4a-cyclic-tetrahydrobiopterin [cytosol]
   Genes: PCBD1

55. (arm)
   4alpha-hydroxytetrahydrobiopterin => pmet_HMR_4540  (nucleus)
   Genes: PCBD2 or PCBD1

56. (No1)
   1.1574e-05 prot_Q9H0N5 [extracellular] + pmet_HMR_4540 [nucleus] => H2O [nucleus] + O2-4a-cyclic-tetrahydrobiopterin [nucleus]
   Genes: PCBD2

57. (arm)
   O2-4a-cyclic-tetrahydrobiopterin => pmet_HMR_4542  (nucleus)
   Genes: PCBD2 or PCBD1

58. (No1)
   1.1574e-05 prot_Q9H0N5 [extracellular] + pmet_HMR_4542 [nucleus] => quinonoid dihydrobiopterin [nucleus]
   Genes: PCBD2

59. (reversible) (arm)
   quinonoid dihydrobiopterin => pmet_HMR_4542_REV  (nucleus)
   Genes: PCBD2 or PCBD1

60. (reversible) (No1)
   1.1574e-05 prot_Q9H0N5 [extracellular] + pmet_HMR_4542_REV [nucleus] => O2-4a-cyclic-tetrahydrobiopterin [nucleus]
   Genes: PCBD2

61. (reversible) (arm)
   H2O + O2-4a-cyclic-tetrahydrobiopterin => pmet_HMR_4540_REV  (nucleus)
   Genes: PCBD2 or PCBD1

62. (reversible) (No1)
   1.1574e-05 prot_Q9H0N5 [extracellular] + pmet_HMR_4540_REV [nucleus] => 4alpha-hydroxytetrahydrobiopterin [nucleus]
   Genes: PCBD2

63. (arm)
   4alpha-hydroxytetrahydrobiopterin => pmet_HMR_4544  (nucleus)
   Genes: PCBD2 or PCBD1

64. (No1)
   1.1574e-05 prot_Q9H0N5 [extracellular] + pmet_HMR_4544 [nucleus] => H2O [nucleus] + quinonoid dihydrobiopterin [nucleus]
   Genes: PCBD2

65. (reversible) (arm)
   H2O + quinonoid dihydrobiopterin => pmet_HMR_4544_REV  (nucleus)
   Genes: PCBD2 or PCBD1

66. (reversible) (No1)
   1.1574e-05 prot_Q9H0N5 [extracellular] + pmet_HMR_4544_REV [nucleus] => 4alpha-hydroxytetrahydrobiopterin [nucleus]
   Genes: PCBD2

67. (reversible) (No2)
   1.1574e-05 prot_P61457 [extracellular] + pmet_HMR_4544_REV [nucleus] => 4alpha-hydroxytetrahydrobiopterin [nucleus]
   Genes: PCBD1

68. (No2)
   1.1574e-05 prot_P61457 [extracellular] + pmet_HMR_4544 [nucleus] => H2O [nucleus] + quinonoid dihydrobiopterin [nucleus]
   Genes: PCBD1

69. (reversible) (No2)
   1.1574e-05 prot_P61457 [extracellular] + pmet_HMR_4540_REV [nucleus] => 4alpha-hydroxytetrahydrobiopterin [nucleus]
   Genes: PCBD1

70. (reversible) (No2)
   1.1574e-05 prot_P61457 [extracellular] + pmet_HMR_4542_REV [nucleus] => O2-4a-cyclic-tetrahydrobiopterin [nucleus]
   Genes: PCBD1

71. (No2)
   1.1574e-05 prot_P61457 [extracellular] + pmet_HMR_4542 [nucleus] => quinonoid dihydrobiopterin [nucleus]
   Genes: PCBD1

72. (No2)
   1.1574e-05 prot_P61457 [extracellular] + pmet_HMR_4540 [nucleus] => H2O [nucleus] + O2-4a-cyclic-tetrahydrobiopterin [nucleus]
   Genes: PCBD1

Genes: GCH1, PTS, SPR, QDPR, PCBD2, PCBD1, ALPL, ALPP, ALPG, ALPI, TPH1, TPH2